One subsystem of Streptococcus_pneumoniae_R6_SEED_model (yw595/SEED), a genome-scale metabolic model of Streptococcus pneumoniae R6: 7 reactions and 6 genes.

1. ATP:pantothenate 4'-phosphotransferase, EC 2.7.1.33
   ATP + PAN ⇌ ADP + 4-phosphopantothenate  (cytosol)
   Genes: peg.2089

2. (R)-4'-Phosphopantothenate:L-cysteine ligase, EC 6.3.2.5
   ATP + L-Cysteine + 4-phosphopantothenate → PPi + AMP + (R)-4'-Phosphopantothenoyl-L-cysteine  (cytosol)
   Genes: peg.2219

3. N-[(R)-4'-Phosphopantothenoyl]-L-cysteine carboxy-lyase, EC 4.1.1.36
   H+ + (R)-4'-Phosphopantothenoyl-L-cysteine → CO2 + Phosphopantetheine  (cytosol)
   Genes: peg.1110 and peg.2219

4. ATP:pantetheine-4'-phosphate adenylyltransferase, EC 2.7.7.3
   ATP + Phosphopantetheine ⇌ PPi + Dephospho-CoA  (cytosol)
   Genes: peg.1781

5. ATP:dephospho-CoA 3'-phosphotransferase, EC 2.7.1.24
   ATP + Dephospho-CoA → ADP + CoA  (cytosol)
   Genes: peg.2208

6. phosphopantothenate-cysteine ligase, EC 6.3.2.5
   CTP + L-Cysteine + 4-phosphopantothenate → PPi + CMP + (R)-4'-Phosphopantothenoyl-L-cysteine  (cytosol)
   Genes: peg.2219

7. (R)-Pantoate:NADP+ 2-oxidoreductase, EC 1.1.1.169
   NADP + Pantoate ⇌ NADPH + H+ + 2-Dehydropantoate  (cytosol)
   Genes: peg.403

Subsystem: Coenzyme A Biosynthesis